One subsystem of The Consensus Genome-Scale Metabolic Model of Yeast (hongzhonglu/digital_cell_course), a genome-scale metabolic model of Saccharomyces cerevisiae S288C: 8 reactions and 7 genes.

- acetyl-CoA + L-glutamate ⇌ CoA + H+ + N-acetyl-L-glutamate in the mitochondrion. N-acteylglutamate synthase (EC 2.3.1.1, 2.3.1.35), encoded by ARG2 or ARG7. KEGG R00259; MetaNetX MNXR95259.
- ATP + N-acetyl-L-glutamate → ADP + N-acetyl-L-gamma-glutamyl phosphate in the mitochondrion. acetylglutamate kinase (EC 1.2.1.38, 2.7.2.8), encoded by ARG56. KEGG R02649; MetaNetX MNXR95256.
- H+ + N-acetyl-L-gamma-glutamyl phosphate + NADPH → 2-acetamido-5-oxopentanoate + NADP(+) + phosphate in the mitochondrion. N-acetyl-g-glutamyl-phosphate reductase (EC 1.2.1.38, 2.7.2.8), encoded by ARG56. KEGG R03443; MetaNetX MNXR95530.
- 2-acetamido-5-oxopentanoate + L-glutamate → 2-oxoglutarate + N(2)-acetyl-L-ornithine in the mitochondrion. acteylornithine transaminase (EC 2.6.1.11), encoded by ARG8. KEGG R02283; MetaNetX MNXR95388.
- L-glutamate + N(2)-acetyl-L-ornithine → N-acetyl-L-glutamate + ornithine in the mitochondrion. ornithine transacetylase (EC 2.3.1.1, 2.3.1.35), encoded by ARG7. KEGG R02282; MetaNetX MNXR102221.
- carbamoyl phosphate + ornithine → H+ + L-citrulline + phosphate in the cytoplasm. ornithine carbamoyltransferase (EC 2.1.3.3), encoded by ARG3. KEGG R01398; MetaNetX MNXR102137.
- ATP + L-aspartate + L-citrulline ⇌ (N(omega)-L-arginino)succinic acid + AMP + diphosphate + H+ in the cytoplasm. argininosuccinate synthase (EC 6.3.4.5), encoded by ARG1. PMID 35347. KEGG R01954; MetaNetX MNXR138060. MetaNetX ID curated (PR #220)
- (N(omega)-L-arginino)succinic acid ⇌ fumarate + L-arginine in the cytoplasm. argininosuccinate lyase (EC 4.3.2.1), encoded by ARG4. KEGG R01086; MetaNetX MNXR138059. MetaNetX ID curated (PR #220)

Subsystem: Arginine biosynthesis